SRR9205625.asm1 (Gibbons-Lab/2021_microbiome_course_data): Fatty acid activation
Organism: an organism or community that the file does not name
5 reactions and 5 genes.
The model file names no subsystems; reactions are grouped by the subsystem or pathway that their identifiers have in BiGG, VMH, KEGG or MetaCyc, so a group may be only a fragment of its pathway.

reaction | equation | compartment | EC | gene rule | PMID
FACOAL160: Fatty acid  CoA ligase  hexadecanoate | ATP + CoA + Hexadecanoate (n-C16:0) → AMP + Palmitoyl-CoA (n-C16:0CoA) + Diphosphate | cytosol | 6.2.1.3 | k141_50_60 or k141_54_41 or k141_62_73 or k141_63_140 or k141_68_32 | -
FACOAL161: Fatty acid  CoA ligase  hexadecenoate | ATP + CoA + Hexadecenoate (n-C16:1) → AMP + Hexadecenoyl-CoA (n-C16:1CoA) + Diphosphate | cytosol | - | k141_50_60 or k141_54_41 or k141_62_73 or k141_63_140 or k141_68_32 | -
FACOAL180: Fatty acid  CoA ligase  octadecanoate | ATP + CoA + Octadecanoate (n-C18:0) → AMP + Diphosphate + Stearoyl-CoA (n-C18:0CoA) | cytosol | 6.2.1.3 | k141_50_60 or k141_54_41 or k141_62_73 or k141_68_32 | -
FACOAL181: Fatty acid  CoA ligase  octadecenoate | ATP + CoA + Octadecenoate (n-C18:1) → AMP + Octadecenoyl-CoA (n-C18:1CoA) + Diphosphate | cytosol | - | k141_50_60 or k141_54_41 or k141_62_73 or k141_63_140 or k141_68_32 | -
FACOAL80: Fatty-acid--CoA ligase (octanoate) | ATP + CoA + Octanoate (n-C8:0) → AMP + Octanoyl-CoA (n-C8:0CoA) + Diphosphate | cytosol | 6.2.1.3 | k141_50_60 or k141_54_41 or k141_62_73 | -